Biosynthesis of type II polyketide products in Salmonella newport (strain SL254)
Subsystem of Path2Models BMID000000140772, a genome-scale metabolic model of Salmonella newport (strain SL254). It holds 1 reaction and 1 gene.
The model assigns no subsystems; reactions are grouped by the KEGG pathway of their KEGG reaction, so a group may be only a fragment of its pathway. Arrows are two-way because the pipeline did not curate directions.

- 2 H(+) + NADH(2-) + flavin mononucleotide <=> FMNH2 + NAD(+) in the intracellular. FMNH2:NAD+ oxidoreductase (EC 1.5.1.-, 1.5.1.29, 1.5.1.39, 1.5.1.41, 1.5.1.42), encoded by SNSL254_A4259.